One subsystem of ArabidopsisJuvenileLeafModel (emilpaulitz/PCM), a genome-scale metabolic model of Arabidopsis thaliana: 5 reactions and 3 genes.

1. Dolichol kinase, EC 2.7.1.108
   dolichol + CTP → dolichyl-phosphate + CDP  (cytoplasm)
   Genes: AT3G45040

2. Dolichyl-phosphate beta-D-mannosyltransferase, EC 2.4.1.83
   dolichyl-phosphate + GDP-D-mannose → dolichyl beta-D-mannosyl phosphate + GDP  (cytoplasm)
   Genes: DPMS1

3. Dolichyl-phosphate beta-D-mannosyltransferase, EC 2.4.1.83
   GDP-D-mannose + dolichyl-phosphate → GDP + dolichyl beta-D-mannosyl phosphate  (plastid)
   Genes: DPMS1

4. Dolichyl-phosphate beta-glucosyltransferase, EC 2.4.1.117
   dolichyl-phosphate + UDP-D-glucose → dolichyl beta-D-glucosyl phosphate + UDP  (endoplasmic_reticulum)
   Genes: AT2G39630

5. Dolichyl-beta-D-glucosyl-phosphate dolichylphosphohydrolase, EC 3.1.4.48
   dolichyl beta-D-glucosyl phosphate + H2O ⇌ D-glucose + dolichyl-phosphate  (endoplasmic_reticulum)

Subsystem: N-Glycan biosynthesis